A KEGG organism pathway
Organism: Rhodococcus sp. SGAir0479 (Prokaryotes > Bacteria > Actinomycetota > Rhodococcus)
Projected from a reference pathway through KEGG orthologs, so not all of it need apply to this organism.
Only part of this genome's gene assignments is listed here.

[Reactions]
* Propenoyl-CoA <=> 3-Hydroxypropionyl-CoA. 3-Hydroxypropionyl-CoA <=> Propenoyl-CoA + H2O (R03045, EC 4.2.1.17). Catalysed by 3-hydroxyacyl-CoA dehydrogenase / enoyl-CoA hydratase / 3-hydroxybutyryl-CoA epimerase: E7742_20370.
* beta-Alanine <=> 3-Oxopropanoate. beta-Alanine + 2-Oxoglutarate <=> 3-Oxopropanoate + L-Glutamate (R00908, EC 2.6.1.19). Catalysed by 4-aminobutyrate aminotransferase / (S)-3-amino-2-methylpropionate transaminase / 5-aminovalerate transaminase: gabT (E7742_04740).
* L-Aspartate => beta-Alanine. L-Aspartate <=> beta-Alanine + CO2 (R00489, EC 4.1.1.15). Catalysed by glutamate decarboxylase: E7742_18495.

The pathway described above: beta-Alanine metabolism - Rhodococcus sp. SGAir0479
KEGG pathway rhsq00410
Class: Metabolism > Metabolism of other amino acids
